Lactobacillus plantarum strain Nizo3400 (Tjmoutinho/Lactobacillus): Thiamine metabolism
Organism: Lactiplantibacillus plantarum
8 reactions and 7 genes.
The model file names no subsystems; reactions are grouped by the subsystem or pathway that their identifiers have in BiGG, VMH, KEGG or MetaCyc, so a group may be only a fragment of its pathway.

- ATP + Thiamin <=> AMP + TPP + H+ in the cytosol. ATP:thiamine diphosphotransferase (EC 2.7.6.2), encoded by 1590_._222_._peg_._899.
- ATP + H+ + Thiamine phosphate <=> ADP + TPP in the cytosol. ATP:thiamin-phosphate phosphotransferase (EC 2.7.4.16), encoded by 1590_._222_._peg_._1326.
- H2O + Thiamin => H+ + Toxopyrimidine + 4-Methyl-5--2-hydroxyethyl-thiazole in the cytosol. Thiamin hydrolase (EC 3.5.99.2), encoded by 1590_._222_._peg_._758.
- ATP + Toxopyrimidine <=> ADP + H+ + 4-Amino-5-phosphomethyl-2-methylpyrimidine in the cytosol. ATP:4-amino-5-hydroxymethyl-2-methylpyrimidine 5-phosphotransferase (EC 2.7.1.49), encoded by 1590_._222_._peg_._1484.
- ATP + H+ + 4-Amino-5-phosphomethyl-2-methylpyrimidine <=> ADP + 4-Amino-2-methyl-5-diphosphomethylpyrimidine in the cytosol. ATP:4-amino-2-methyl-5-phosphomethylpyrimidine phosphotransferase (EC 2.7.4.7), encoded by 1590_._222_._peg_._1484.
- 4-Methyl-5--2-phosphoethyl-thiazole + 4-Amino-2-methyl-5-diphosphomethylpyrimidine <=> PPi + Thiamine phosphate in the cytosol. 2-methyl-4-amino-5-hydroxymethylpyrimidine-diphosphate:4-methyl-5-(2-phosphoethyl)-thiazole 2-methyl-4-aminopyridine-5-methenyltransferase (EC 2.5.1.3), encoded by 1590_._222_._peg_._1485.
- ATP + 4-Methyl-5--2-hydroxyethyl-thiazole <=> ADP + H+ + 4-Methyl-5--2-phosphoethyl-thiazole in the cytosol. ATP:4-methyl-5-(2-hydroxyethyl)-thiazole 2-phosphotransferase (EC 2.7.1.50), encoded by 1590_._222_._peg_._1483.
- Pyruvate + H+ + Glyceraldehyde3-phosphate => CO2 + 1-deoxy-D-xylulose5-phosphate in the cytosol. 1-Deoxy-D-xylulose-5-phosphate pyruvate-lyase (carboxylating) (EC 2.2.1.7), encoded by 1590_._222_._peg_._655.

Genes: 1590_._222_._peg_._1485, 1590_._222_._peg_._1484, 1590_._222_._peg_._899, 1590_._222_._peg_._758, 1590_._222_._peg_._655, 1590_._222_._peg_._1483, 1590_._222_._peg_._1326